# Ubiquinone and other terpenoid-quinone biosynthesis - Geobacillus sp. LC300
KEGG pathway gel00130
Organism: Geobacillus sp. LC300 (Prokaryotes > Bacteria > Bacilli > Geobacillus)
The steps and any description are KEGG's general ones. This genome's genes are matched to them by orthology.
Only part of this genome's gene assignments is listed here.
Class: Metabolism > Metabolism of cofactors and vitamins

## Menaquinone biosynthesis, chorismate (+ polyprenyl-PP) => menaquinol (module M00116, partly present)
1) Chorismate <=> Isochorismate. Reaction R01717.
2) Isochorismate => 2-Succinyl-5-enolpyruvyl-6-hydroxy-3-cyclohexene-1-carboxylate. Reaction R08165.
3) 2-Succinyl-5-enolpyruvyl-6-hydroxy-3-cyclohexene-1-carboxylate => (1R,6R)-6-Hydroxy-2-succinylcyclohexa-2,4-diene-1-carboxylate. 2-Succinyl-5-enolpyruvyl-6-hydroxy-3-cyclohexene-1-carboxylate <=> (1R,6R)-6-Hydroxy-2-succinylcyclohexa-2,4-diene-1-carboxylate + Pyruvate (R08166, EC 4.2.99.20). Catalysed by 2-succinyl-6-hydroxy-2,4-cyclohexadiene-1-carboxylate synthase: IB49_06255.
4) (1R,6R)-6-Hydroxy-2-succinylcyclohexa-2,4-diene-1-carboxylate => 2-Succinylbenzoate. 2-Succinylbenzoate + H2O <=> (1R,6R)-6-Hydroxy-2-succinylcyclohexa-2,4-diene-1-carboxylate (R04031, EC 4.2.1.113). Catalysed by o-succinylbenzoate synthase: IB49_14910.
5) 2-Succinylbenzoate => 2-Succinylbenzoyl-CoA. ATP + 2-Succinylbenzoate + CoA <=> AMP + Diphosphate + 2-Succinylbenzoyl-CoA (R04030, EC 6.2.1.26). Catalysed by o-succinylbenzoate---CoA ligase: IB49_06240.
6) 2-Succinylbenzoyl-CoA <=> 1,4-Dihydroxy-2-naphthoyl-CoA. 2-Succinylbenzoyl-CoA <=> 1,4-Dihydroxy-2-naphthoyl-CoA + H2O (R07263, EC 4.1.3.36). Catalysed by naphthoate synthase: IB49_06250.
7) 1,4-Dihydroxy-2-naphthoyl-CoA => 1,4-Dihydroxy-2-naphthoate. Reaction R07262.
8) 1,4-Dihydroxy-2-naphthoate + all-trans-Polyprenyl diphosphate => Demethylmenaquinol. all-trans-Polyprenyl diphosphate + 1,4-Dihydroxy-2-naphthoate <=> Demethylmenaquinol + Diphosphate + CO2 (R10757, EC 2.5.1.74). Catalysed by 1,4-dihydroxy-2-naphthoate polyprenyltransferase: IB49_06270.
9) Demethylmenaquinol => Menaquinol. Demethylmenaquinol + S-Adenosyl-L-methionine <=> Menaquinol + S-Adenosyl-L-homocysteine (R09736, EC 2.1.1.163). Catalysed by demethylmenaquinone methyltransferase / 2-methoxy-6-polyprenyl-1,4-benzoquinol methylase: IB49_02830.

## Further reactions
- 2-Methoxy-6-all-trans-polyprenyl-1,4-benzoquinol => 5-Methoxy-2-methyl-3-(all-trans-polyprenyl)benzene-1,4-diol. S-Adenosyl-L-methionine + 2-Methoxy-6-all-trans-polyprenyl-1,4-benzoquinol <=> S-Adenosyl-L-homocysteine + 5-Methoxy-2-methyl-3-(all-trans-polyprenyl)benzene-1,4-diol (R09737, EC 2.1.1.201). Catalysed by demethylmenaquinone methyltransferase / 2-methoxy-6-polyprenyl-1,4-benzoquinol methylase: IB49_02830.
- 2-Polyprenyl-6-methoxy-1,4-benzoquinone + S-Adenosyl-L-methionine <=> 2-Polyprenyl-3-methyl-6-methoxy-1,4-benzoquinone + S-Adenosyl-L-homocysteine (R08774). Catalysed by demethylmenaquinone methyltransferase / 2-methoxy-6-polyprenyl-1,4-benzoquinol methylase: IB49_02830.
